CEN.PK113-7D (cdanielmachado/yeast_36_strains): Fructose and mannose metabolism
Organism: Saccharomyces cerevisiae S288C
6 reactions and 7 genes.
The model file names no subsystems; reactions are grouped by the subsystem or pathway that their identifiers have in BiGG, VMH, KEGG or MetaCyc, so a group may be only a fragment of its pathway.

- D-Fructose 1-phosphate <-> Dihydroxyacetone phosphate + D-Glyceraldehyde in the cytosol. D Fructose 1 phosphate D glyceraldehyde 3 phosphate lyase (EC 4.1.2.13), encoded by FBA1.
- GTP + H+ + D-Mannose 1-phosphate -> GDP-D-mannose + Diphosphate in the cytosol. Mannose 1 phosphate guanylyltransferase (EC 2.7.7.13), encoded by PSA1.
- D-Glucose + H+ + NADPH -> NADP+ + D-Sorbitol in the cytosol. D sorbitol reductase (EC 1.1.1.19, 1.1.1.2, 1.1.1.21), encoded by GRE3.
- NAD+ + D-Sorbitol -> D-Fructose + H+ + NADH in the cytosol. D sorbitol dehydrogenase  D fructose producing (EC 1.1.1.14, 1.1.1.15), encoded by SOR1.
- D Fructose 2 6 bisphosphate + H2O -> D-Fructose 6-phosphate + Phosphate in the cytosol. Fructose 2 6 bisphosphate 2 phosphatase (EC 3.1.3.46), encoded by FBP26.
- ATP + D-Fructose 6-phosphate -> ADP + D Fructose 2 6 bisphosphate + H+ in the cytosol. 6 phosphofructo 2 kinase (EC 2.7.1.105), encoded by PFK26 or PFK27.

Genes: FBA1, FBP26, PSA1, PFK26, PFK27, SOR1, GRE3